Pathway: Biotin metabolism - Novosphingobium sp. EMRT-2
KEGG pathway nor00780
Organism: Novosphingobium sp. EMRT-2 (Prokaryotes > Bacteria > Alphaproteobacteria > Novosphingobium)
Projected from a reference pathway through KEGG orthologs, so not all of it need apply to this organism.
Class: Metabolism > Metabolism of cofactors and vitamins

[Biotin biosynthesis, pimeloyl-ACP/CoA => biotin (module M00123, complete in this genome)]
1. Pimeloyl-[acyl-carrier protein] => 8-Amino-7-oxononanoate. Pimeloyl-[acyl-carrier protein] + L-Alanine <=> 8-Amino-7-oxononanoate + Acyl-carrier protein + CO2 (R10124, EC 2.3.1.47). Catalysed by 8-amino-7-oxononanoate synthase: FA702_09645, FA702_08125.
2. New starting compound: Pimeloyl-CoA => 8-Amino-7-oxononanoate. Pimeloyl-CoA + L-Alanine <=> 8-Amino-7-oxononanoate + CoA + CO2 (R03210, EC 2.3.1.47). Catalysed by 8-amino-7-oxononanoate synthase: FA702_09645, FA702_08125.
3. 8-Amino-7-oxononanoate => 7,8-Diaminononanoate. S-Adenosyl-L-methionine + 8-Amino-7-oxononanoate <=> S-Adenosyl-4-methylthio-2-oxobutanoate + 7,8-Diaminononanoate (R03231, EC 2.6.1.62). Catalysed by adenosylmethionine---8-amino-7-oxononanoate aminotransferase: FA702_09635.
4. 7,8-Diaminononanoate => Dethiobiotin. ATP + 7,8-Diaminononanoate + CO2 <=> ADP + Orthophosphate + Dethiobiotin (R03182, EC 6.3.3.3). Catalysed by dethiobiotin synthetase: bioD (FA702_09640).
5. Dethiobiotin => Biotin. Dethiobiotin + Sulfur donor + 2 S-Adenosyl-L-methionine + 2 e- + 2 H+ <=> Biotin + 2 L-Methionine + 2 5'-Deoxyadenosine (R01078, EC 2.8.1.6). Catalysed by biotin synthase: bioB (FA702_09650).

[Pimeloyl-ACP biosynthesis, BioC-BioH pathway, malonyl-ACP => pimeloyl-ACP (module M00572, partly present)]
1. Malonyl-[acyl-carrier protein] => Malonyl-[acp] methyl ester. Reaction R09543. No gene is listed for this step.
2. Malonyl-[acp] methyl ester => 3-Ketoglutaryl-[acp] methyl ester. Malonyl-[acp] methyl ester + Malonyl-[acyl-carrier protein] <=> 3-Ketoglutaryl-[acp] methyl ester + CO2 + Acyl-carrier protein (R10115, EC 2.3.1.179). Catalysed by 3-oxoacyl-[acyl-carrier-protein] synthase II: fabF (FA702_15300).
3. 3-Ketoglutaryl-[acp] methyl ester => 3-Hydroxyglutaryl-[acp] methyl ester. 3-Ketoglutaryl-[acp] methyl ester + NADPH + H+ <=> 3-Hydroxyglutaryl-[acp] methyl ester + NADP+ (R10116, EC 1.1.1.100). Catalysed by 3-oxoacyl-[acyl-carrier protein] reductase: FA702_04205, fabG (FA702_00890), FA702_19505, FA702_03740.
4. 3-Hydroxyglutaryl-[acp] methyl ester => Enoylglutaryl-[acp] methyl ester. 3-Hydroxyglutaryl-[acp] methyl ester <=> Enoylglutaryl-[acp] methyl ester + H2O (R10117, EC 4.2.1.59). Catalysed by 3-hydroxyacyl-[acyl-carrier-protein] dehydratase: fabZ (FA702_00215).
5. Enoylglutaryl-[acp] methyl ester => Glutaryl-[acp] methyl ester. Enoylglutaryl-[acp] methyl ester + NADPH + H+ <=> Glutaryl-[acp] methyl ester + NADP+ (R10118, EC 1.3.1.10). Catalysed by enoyl-[acyl-carrier protein] reductase I: fabI (FA702_11865).
6. Glutaryl-[acp] methyl ester => 3-Ketopimeloyl-[acp] methyl ester. Glutaryl-[acp] methyl ester + Malonyl-[acyl-carrier protein] <=> 3-Ketopimeloyl-[acp] methyl ester + CO2 + Acyl-carrier protein (R10119, EC 2.3.1.179). Catalysed by 3-oxoacyl-[acyl-carrier-protein] synthase II: fabF.
7. 3-Ketopimeloyl-[acp] methyl ester => 3-Hydroxypimeloyl-[acp] methyl ester. 3-Ketopimeloyl-[acp] methyl ester + NADPH + H+ <=> 3-Hydroxypimeloyl-[acp] methyl ester + NADP+ (R10120, EC 1.1.1.100). Catalysed by 3-oxoacyl-[acyl-carrier protein] reductase: FA702_04205, fabG, FA702_19505, FA702_03740.
8. 3-Hydroxypimeloyl-[acp] methyl ester => Enoylpimeloyl-[acp] methyl ester. 3-Hydroxypimeloyl-[acp] methyl ester <=> Enoylpimeloyl-[acp] methyl ester + H2O (R10121, EC 4.2.1.59). Catalysed by 3-hydroxyacyl-[acyl-carrier-protein] dehydratase: fabZ.
9. Enoylpimeloyl-[acp] methyl ester => Pimeloyl-[acyl-carrier protein] methyl ester. Enoylpimeloyl-[acp] methyl ester + NADPH + H+ <=> Pimeloyl-[acyl-carrier protein] methyl ester + NADP+ (R10122, EC 1.3.1.10). Catalysed by enoyl-[acyl-carrier protein] reductase I: fabI.
10. Pimeloyl-[acyl-carrier protein] methyl ester => Pimeloyl-[acyl-carrier protein]. Reaction R09725. No gene is listed for this step.

[Further reactions]
- 8-Amino-7-(carboxyamino)nonanoate => Dethiobiotin. 8-Amino-7-(carboxyamino)nonanoate + ATP <=> Dethiobiotin + ADP + Orthophosphate (R12934, EC 6.3.3.3). Catalysed by dethiobiotin synthetase: bioD.
- Biotin => Biotinyl-5'-AMP. ATP + Biotin <=> Diphosphate + Biotinyl-5'-AMP (R01074, EC 6.3.4.15). Catalysed by BirA family transcriptional regulator, biotin operon repressor / biotin---[acetyl-CoA-carboxylase] ligase: FA702_05140.
- Biotinyl-5'-AMP => Holo-[carboxylase]. Biotinyl-5'-AMP + Apo-[carboxylase] <=> AMP + Holo-[carboxylase] (R05145, EC 6.3.4.15). Catalysed by BirA family transcriptional regulator, biotin operon repressor / biotin---[acetyl-CoA-carboxylase] ligase: FA702_05140.

[Modules complete in this genome]
- Biotin biosynthesis, pimeloyl-ACP/CoA => biotin (M00123)
